1792311.0 (lanl/friendlyNets): Transport
Organism: Petroclostridium xylanilyticum
68 reactions and 116 genes.
The model file names no subsystems; reactions are grouped by the subsystem or pathway that their identifiers have in BiGG, VMH, KEGG or MetaCyc, so a group may be only a fragment of its pathway.

1. Transport of dicarboxylates, extracellular (rxn05561_c0), EC 2.A.56.-.-
   H+ [extracellular space] + Fumarate [extracellular space] ⇌ Fumarate [cytosol] + H+ [cytosol]
   Genes: WP_094551062.1 or WP_157910315.1 or WP_094550603.1 or WP_198543891.1 or WP_094546120.1

2. D-galactose transport via ABC system (rxn05162_c0)
   Galactose [extracellular space] + H2O [cytosol] + ATP [cytosol] → Galactose [cytosol] + ADP [cytosol] + Phosphate [cytosol] + H+ [cytosol]
   Genes: WP_198543826.1 or WP_094549220.1 or WP_094549218.1

3. Transport of succinate, extracellular (rxn05654_c0), EC 2.A.56.-.-
   Succinate [extracellular space] + H+ [extracellular space] ⇌ Succinate [cytosol] + H+ [cytosol]
   Genes: WP_094551062.1 or WP_157910315.1 or WP_094550603.1 or WP_198543891.1 or WP_094546120.1

4. L-methionine R-oxide transport via ABC system (rxn05614_c0)
   L-methionine R-oxide [extracellular space] + H2O [cytosol] + ATP [cytosol] → L-methionine R-oxide [cytosol] + ADP [cytosol] + Phosphate [cytosol] + H+ [cytosol]
   Genes: WP_094550423.1 and WP_094550421.1

5. Lead (Pb+2) ABC transporter (rxn10344_c0)
   Pb [cytosol] + H2O [cytosol] + ATP [cytosol] → Pb [extracellular space] + ADP [cytosol] + Phosphate [cytosol] + H+ [cytosol]
   Genes: WP_094550373.1

6. D-xylose transport via ABC system (rxn05167_c0)
   Xylose [extracellular space] + H2O [cytosol] + ATP [cytosol] → Xylose [cytosol] + ADP [cytosol] + Phosphate [cytosol] + H+ [cytosol]
   Genes: WP_094550848.1 or WP_094546369.1 or WP_094546365.1 or WP_094546367.1 or WP_198543901.1 or WP_094550846.1

7. Na+/Proline-L symporter (rxn05221_c0)
   L-Proline [extracellular space] + Na+ [extracellular space] ⇌ L-Proline [cytosol] + Na+ [cytosol]
   Genes: WP_094546744.1

8. Cadmium-translocating P-type ATPase (rxn05516_c0), EC 3.6.3.3, 3.6.3.46, 3.A.3.-.-
   Cd2+ [cytosol] + H2O [cytosol] + ATP [cytosol] → Cd2+ [extracellular space] + ADP [cytosol] + Phosphate [cytosol] + H+ [cytosol]
   Genes: WP_094550373.1

9. ATP phosphohydrolase (disaccharide-importing) (rxn05598_c0), EC 3.6.3.18
   LACT [extracellular space] + H2O [cytosol] + ATP [cytosol] → ADP [cytosol] + Phosphate [cytosol] + H+ [cytosol] + LACT [cytosol]
   Genes: (WP_094545910.1 or WP_198543918.1) and (WP_094550693.1 or WP_198543689.1) and (WP_094550691.1 or WP_242965017.1)

10. ATP phosphohydrolase (glycerol-3-phosphate-importing) (rxn05158_c0), EC 3.6.3.20, 7.6.2.j
   Glycerol-3-phosphate [extracellular space] + H2O [cytosol] + ATP [cytosol] → ADP [cytosol] + Phosphate [cytosol] + H+ [cytosol] + Glycerol-3-phosphate [cytosol]
   Genes: WP_094550413.1 or WP_094548139.1 or WP_198543778.1 or WP_094547943.1

11. Urea-ABC transport (rxn05157_c0)
   Urea [extracellular space] + H2O [cytosol] + ATP [cytosol] → Urea [cytosol] + ADP [cytosol] + Phosphate [cytosol] + H+ [cytosol]
   Genes: WP_242965021.1 or WP_094545658.1 or WP_094545656.1 or WP_094545662.1 or WP_094545664.1

12. nonpolar-amino-acid-transporting ATPase (rxn05161_c0), EC 3.6.3.22
   L-Leucine [extracellular space] + H2O [cytosol] + ATP [cytosol] → L-Leucine [cytosol] + ADP [cytosol] + Phosphate [cytosol] + H+ [cytosol]
   Genes: WP_157910204.1 or WP_094547224.1 or WP_094547226.1 or WP_094545924.1 or WP_094545922.1 or WP_094547220.1 or WP_094545920.1

13. chromate transport out via proton antiport (rxn05526_c0), EC 2.A.51.-.-
   chromate [cytosol] + H+ [extracellular space] ⇌ chromate [extracellular space] + H+ [cytosol]
   Genes: WP_094548363.1 or WP_094550560.1 or WP_198543796.1 or WP_094550562.1

14. oligopeptide-transporting ATPase (rxn05539_c0), EC 3.6.3.23, 3.A.1.5.-
   Cys-Gly [extracellular space] + H2O [cytosol] + ATP [cytosol] → Cys-Gly [cytosol] + ADP [cytosol] + Phosphate [cytosol] + H+ [cytosol]
   Genes: WP_094545829.1 or WP_094545827.1

15. Ammonia transport via diffusion (rxn05466_c0)
   NH3 [extracellular space] ⇌ NH3 [cytosol]
   Genes: WP_198543975.1 or WP_242965120.1

16. phosphate-transporting ATPase (rxn05145_c0), EC 3.6.3.27, 3.A.1.7.-, 7.3.2.1
   Phosphate [extracellular space] + H2O [cytosol] + ATP [cytosol] → ADP [cytosol] + 2 Phosphate [cytosol] + H+ [cytosol]
   Genes: WP_094548628.1 or WP_242965117.1 or WP_094548624.1 or WP_094548630.1 or WP_094548622.1

17. nonpolar-amino-acid-transporting ATPase (rxn05219_c0), EC 3.6.3.22
   L-Methionine [extracellular space] + H2O [cytosol] + ATP [cytosol] → L-Methionine [cytosol] + ADP [cytosol] + Phosphate [cytosol] + H+ [cytosol]
   Genes: WP_094550425.1 or (WP_094550423.1 and WP_094550421.1)

18. D-methionine transport via ABC system (rxn05183_c0), EC 7.4.2.j
   D-Methionine [extracellular space] + H2O [cytosol] + ATP [cytosol] → D-Methionine [cytosol] + ADP [cytosol] + Phosphate [cytosol] + H+ [cytosol]
   Genes: WP_094550423.1 and WP_094550421.1

19. Gly-Cys ABC transporters (rxn12848_c0), EC 3.A.1.5.-
   Gly-Cys [extracellular space] + H2O [cytosol] + ATP [cytosol] → ADP [cytosol] + Phosphate [cytosol] + H+ [cytosol] + Gly-Cys [cytosol]
   Genes: WP_094551929.1 or WP_094551931.1

20. L-arabinose transport via ABC system (rxn05173_c0)
   L-Arabinose [extracellular space] + H2O [cytosol] + ATP [cytosol] → L-Arabinose [cytosol] + ADP [cytosol] + Phosphate [cytosol] + H+ [cytosol]
   Genes: WP_094551701.1 or WP_242965332.1 or WP_094548497.1 or WP_242965333.1

21. ATP phosphohydrolase (disaccharide-importing) (rxn05608_c0), EC 3.6.3.18
   Amylotriose [extracellular space] + H2O [cytosol] + ATP [cytosol] → Amylotriose [cytosol] + ADP [cytosol] + Phosphate [cytosol] + H+ [cytosol]
   Genes: WP_242965229.1

22. iron (II) transport via diffusion (extracellular to periplasm) (rxn08475_c0)
   Fe2+ [cytosol] ⇌ Fe2+ [extracellular space]
   Genes: WP_094547601.1

23. monosaccharide-transporting ATPase (rxn05549_c0), EC 3.6.3.17
   Thyminose [extracellular space] + H2O [cytosol] + ATP [cytosol] → Thyminose [cytosol] + ADP [cytosol] + Phosphate [cytosol] + H+ [cytosol]
   Genes: WP_094552051.1

24. Maltose-ABC transport (rxn05170_c0), EC 3.6.3.18, 3.6.3.19, 3.A.1.1.-
   Maltose [extracellular space] + H2O [cytosol] + ATP [cytosol] → ADP [cytosol] + Phosphate [cytosol] + H+ [cytosol] + Maltose [cytosol]
   Genes: WP_242965322.1 or WP_094551210.1 or WP_198543781.1 or WP_198543883.1 or WP_094546285.1 or WP_198543797.1 or WP_094550637.1 or WP_094550506.1 or WP_242965257.1 or WP_242965224.1 or WP_094546187.1 or WP_242965228.1 or WP_094548270.1 or WP_094548497.1 or WP_094548068.1 or WP_094550635.1 or WP_094551174.1 or WP_242965108.1 or WP_242965223.1 or WP_094547845.1 or WP_094550456.1 or WP_094548593.1 or WP_094548382.1 or WP_242965094.1 or WP_094546287.1 or WP_094550407.1 or WP_094550466.1 or WP_242965324.1 or WP_094546025.1 or WP_094550504.1 or WP_242965229.1 or WP_094551781.1 or WP_094551212.1 or WP_094551208.1 or WP_094551204.1 or WP_094551777.1

25. L-tryptophan transport in via proton symport (rxn05663_c0), EC 2.A.3.1.-
   L-Tryptophan [extracellular space] + H+ [extracellular space] ⇌ L-Tryptophan [cytosol] + H+ [cytosol]
   Genes: WP_094548851.1

26. Nitrate reductase (Menaquinol-8) (periplasm) (rxn09003_c0)
   Nitrate [cytosol] + 2 H+ [cytosol] + Menaquinol 8 [cytosol] ⇌ H2O [cytosol] + 2 H+ [extracellular space] + Nitrite [cytosol] + Menaquinone 8 [cytosol]
   Genes: WP_094548557.1

27. Nitrate reductase cytochrome-c type (2 protons translocated) (rxn14427_c0)
   Cytochrome-C-red [cytosol] + 3 H+ [extracellular space] + Nitrate [cytosol] ⇌ Cytochrome-C-ox [cytosol] + H2O [cytosol] + Nitrite [cytosol]
   Genes: WP_094548557.1

28. phosphonate-transporting ATPase (rxn13892_c0), EC 3.6.3.28, 7.3.2.2
   Phosphonate [extracellular space] + H2O [cytosol] + ATP [cytosol] → Phosphonate [cytosol] + ADP [cytosol] + Phosphate [cytosol] + H+ [cytosol]
   Genes: WP_094549742.1 or WP_094549744.1 or WP_198543847.1

29. L-methionine S-oxide transport via ABC system (rxn05613_c0)
   L-Methionine S-oxide [extracellular space] + H2O [cytosol] + ATP [cytosol] → L-Methionine S-oxide [cytosol] + ADP [cytosol] + Phosphate [cytosol] + H+ [cytosol]
   Genes: WP_094550423.1 and WP_094550421.1

30. Mercury (Hg+2) ABC transporter (periplasm) (rxn08715_c0)
   Hg2+ [cytosol] + H2O [cytosol] + ATP [cytosol] → Hg2+ [extracellular space] + ADP [cytosol] + Phosphate [cytosol] + H+ [cytosol]
   Genes: WP_094550373.1

31. phosphate transport in/out via three Na+ symporter (rxn05313_c0), EC 2.A.58.-.-
   Phosphate [extracellular space] + 3 Na+ [extracellular space] ⇌ Phosphate [cytosol] + 3 Na+ [cytosol]
   Genes: WP_094546079.1 or WP_094547838.1

32. sulfate transport in via proton symport (rxn05651_c0), EC 2.A.53.-.-
   Sulfate [extracellular space] + H+ [extracellular space] ⇌ Sulfate [cytosol] + H+ [cytosol]
   Genes: WP_198543701.1

33. maltohexaose transport via ABC system (periplasm) (rxn08869_c0)
   Maltohexaose [extracellular space] + H2O [cytosol] + ATP [cytosol] → ADP [cytosol] + Phosphate [cytosol] + H+ [cytosol] + Maltohexaose [cytosol]
   Genes: WP_242965229.1

34. nonpolar-amino-acid-transporting ATPase (rxn05179_c0), EC 3.6.3.22
   L-Isoleucine [extracellular space] + H2O [cytosol] + ATP [cytosol] → ADP [cytosol] + Phosphate [cytosol] + H+ [cytosol] + L-Isoleucine [cytosol]
   Genes: WP_094545922.1 or WP_094547220.1 or WP_157910204.1 or WP_094547224.1 or WP_094545920.1 or WP_094547226.1 or WP_094545924.1

35. Biotin ABC transporter (rxn05223_c0)
   BIOT [extracellular space] + H2O [cytosol] + ATP [cytosol] → ADP [cytosol] + Phosphate [cytosol] + H+ [cytosol] + BIOT [cytosol]
   Genes: WP_094550741.1

36. Uracil permease (rxn05197_c0), EC 2.A.40.-.-
   Uracil [extracellular space] + H+ [extracellular space] ⇌ H+ [cytosol] + Uracil [cytosol]
   Genes: WP_094546798.1 or WP_094546798.1

37. nonpolar-amino-acid-transporting ATPase (rxn05168_c0), EC 3.6.3.22
   L-Valine [extracellular space] + H2O [cytosol] + ATP [cytosol] → ADP [cytosol] + Phosphate [cytosol] + H+ [cytosol] + L-Valine [cytosol]
   Genes: WP_094545922.1 or WP_094547220.1 or WP_157910204.1 or WP_094547224.1 or WP_094545920.1 or WP_094547226.1 or WP_094545924.1

38. Potassium uptake (rxn05206_c0), EC 1.A.1.-.-
   K+ [extracellular space] ⇌ K+ [cytosol]
   Genes: WP_094551231.1

39. D-Glucose-ABC transport (rxn05147_c0), EC 7.5.2.-
   D-Glucose [extracellular space] + H2O [cytosol] + ATP [cytosol] → ADP [cytosol] + Phosphate [cytosol] + D-Glucose [cytosol] + H+ [cytosol]
   Genes: WP_094548497.1

40. D-alanyl-D-alanine (DalaDala) transport via ABC system (periplasm) (rxn08098_c0), EC 3.6.3.23
   Ala-Ala [extracellular space] + H2O [cytosol] + ATP [cytosol] → ADP [cytosol] + Phosphate [cytosol] + H+ [cytosol] + Ala-Ala [cytosol]
   Genes: WP_094545829.1 or WP_094545827.1

41. Chloride/proton antiport (rxn08233_c0)
   2 Cl- [extracellular space] + H+ [cytosol] ⇌ 2 Cl- [cytosol] + H+ [extracellular space]
   Genes: WP_094546882.1

42. TRANS-RXN-213.ce (rxn27362_c0)
   Oxalate [extracellular space] + Formate [cytosol] ⇌ Formate [extracellular space] + Oxalate [cytosol]
   Genes: WP_094550330.1

43. H2Ot5 (rxn05319_c0)
   H2O [cytosol] → H2O [extracellular space]

44. ATP phosphohydrolase (ferric-ion-transporting) (rxn05195_c0), EC 3.6.3.30, 7.2.2.e
   fe3 [extracellular space] + H2O [cytosol] + ATP [cytosol] → fe3 [cytosol] + ADP [cytosol] + Phosphate [cytosol] + H+ [cytosol]

45. O2 transport via diffusion (rxn05468_c0)
   O2 [extracellular space] ⇌ O2 [cytosol]

46. Methanol diffusion (rxn10570_c0)
   Methanol [extracellular space] ⇌ Methanol [cytosol]

47. CO2 transporter via diffusion (rxn05467_c0)
   CO2 [extracellular space] ⇌ CO2 [cytosol]

48. calcium transport in/out via proton antiporter (rxn05514_c0), EC 2.A.19.-.-
   Ca2+ [extracellular space] + H+ [cytosol] → Ca2+ [cytosol] + H+ [extracellular space]

49. Heme transport via ABC system (rxn05148_c0)
   H2O [cytosol] + ATP [cytosol] + Heme [extracellular space] → ADP [cytosol] + Phosphate [cytosol] + Heme [cytosol] + H+ [cytosol]

50. Thiamine transporter (rxn09657_c0)
   H+ [extracellular space] + Thiamin [extracellular space] → H+ [cytosol] + Thiamin [cytosol]

51. ZN2t4 (rxn05315_c0)
   Zn2+ [extracellular space] + H+ [cytosol] + K+ [cytosol] → Zn2+ [cytosol] + H+ [extracellular space] + K+ [extracellular space]

52. manganese transport in via proton symport (rxn05618_c0), EC 2.A.55.-.-
   Mn2+ [extracellular space] + H+ [extracellular space] → Mn2+ [cytosol] + H+ [cytosol]

53. folate transport via proton simport (rxn05255_c0)
   H+ [extracellular space] + Folate [extracellular space] → H+ [cytosol] + Folate [cytosol]

54. 1,2 diacylglycerol transport via flipping (periplasm to cytoplasm, n-C18:0) (rxn07917_c0)
   1,2-Diacyl-sn-glycerol dioctadecanoyl [extracellular space] → 1,2-Diacyl-sn-glycerol dioctadecanoyl [cytosol]

55. Reduced glutathione via ABC system (periplasm) (rxn08676_c0), EC 7.4.2.i
   H2O [cytosol] + ATP [cytosol] + GSH [extracellular space] → ADP [cytosol] + Phosphate [cytosol] + GSH [cytosol] + H+ [cytosol]

56. TRANS-RXNBWI-115525 (rxn29260_c0)
   H+ [cytosol] + fe3 [extracellular space] → H+ [extracellular space] + fe3 [cytosol]

57. Nitrate reductase (Ubiquinol-8) (rxn10120_c0), EC 1.7.99.4
   H+ [extracellular space] + Nitrate [cytosol] + Ubiquinol-8 [cytosol] → H2O [cytosol] + Nitrite [cytosol] + Ubiquinone-8 [cytosol]

58. Copper transport via ABC system (rxn10481_c0)
   Cu2+ [extracellular space] + H2O [cytosol] + ATP [cytosol] → Cu2+ [cytosol] + ADP [cytosol] + Phosphate [cytosol] + H+ [cytosol]
   Genes: WP_094550373.1

59. Copper-transporting ATPase (rxn05528_c0), EC 3.6.3.-, 3.6.3.4, 3.A.3.-.-
   H2O [cytosol] + ATP [cytosol] + Cu2+ [cytosol] → ADP [cytosol] + Phosphate [cytosol] + Cu2+ [extracellular space] + H+ [cytosol]
   Genes: WP_094550373.1

60. Cobalt-ABC transport (rxn05166_c0)
   Co2+ [extracellular space] + H2O [cytosol] + ATP [cytosol] → Co2+ [cytosol] + ADP [cytosol] + Phosphate [cytosol] + H+ [cytosol]
   Genes: WP_094551034.1 or WP_094551194.1 or WP_198543919.1 or WP_094551038.1 or WP_094551036.1

61. cobalt (Co+2) transport via diffusion (extracellular to periplasm) (rxn08241_c0)
   Co2+ [cytosol] ⇌ Co2+ [extracellular space]
   Genes: WP_094548754.1

62. monosaccharide-transporting ATPase (rxn05160_c0), EC 3.6.3.17
   D-Ribose [extracellular space] + H2O [cytosol] + ATP [cytosol] → ADP [cytosol] + Phosphate [cytosol] + H+ [cytosol] + D-Ribose [cytosol]
   Genes: WP_094552051.1

63. D-ribose transport out via ABC system (rxn05644_c0), EC 3.A.1.2.-
   H2O [cytosol] + ATP [cytosol] + D-Ribose [cytosol] → ADP [cytosol] + Phosphate [cytosol] + H+ [cytosol] + D-Ribose [extracellular space]
   Genes: WP_094552051.1

64. magnesium transport in/out via permease (no H+) (rxn05616_c0), EC 1.A.35.-.-
   Mg [cytosol] ⇌ Mg [extracellular space]
   Genes: WP_094548754.1

65. Mg2+-importing ATPase (rxn08924_c0), EC 3.6.3.2, 7.2.2.m
   H2O [cytosol] + ATP [cytosol] + Mg [extracellular space] → ADP [cytosol] + Phosphate [cytosol] + H+ [cytosol] + Mg [cytosol]

66. magnesium (Mg+2) transport in/out via proton antiport (periplasm) (rxn08921_c0)
   2 H+ [cytosol] + Mg [extracellular space] → 2 H+ [extracellular space] + Mg [cytosol]

67. cytochrome-aa oxidase (2 protons translocated) (rxn14424_c0)
   cytochrome-aa-red [cytosol] + 0.5 O2 [cytosol] + 4 H+ [cytosol] → cytochrome-aa-ox [cytosol] + H2O [cytosol] + 2 H+ [extracellular space]

68. cytochrome-aa reductase (menaquinol: 2 protons) (rxn14423_c0)
   Menaquinol 8 [cytosol] + cytochrome-aa-ox [cytosol] → 2 H+ [extracellular space] + Menaquinone 8 [cytosol] + cytochrome-aa-red [cytosol]